One subsystem of output_pathwaytools_LF82 (PaulineGHG/aucomana), a genome-scale metabolic model of an organism or community that the file does not name: 3 reactions and 3 genes.

reaction | equation | compartment | EC | gene rule | PMID
Delta-aminolevulinic acid dehydratase | 2 5-aminolevulinate → 2 H2O + H+ + porphobilinogen | cytosol | - | LF82_0976 | -
Porphobilinogen deaminase | 4 porphobilinogen + H2O → preuroporphyrinogen + 4 ammonium | cytosol | - | LF82_0977 | -
Uroporphyrinogen-III synthase | preuroporphyrinogen → H2O + uroporphyrinogen-III | cytosol | - | LF82_0978 | -

Genes: LF82_0977, LF82_0976, LF82_0978

Subsystem: tetrapyrrole biosynthesis II (from glycine)